One subsystem of AGORA2 Streptococcus pneumoniae Taiwan19F 14, a genome-scale metabolic model of Streptococcus pneumoniae Taiwan19F 14, version 2.01: 3 reactions and 2 genes.

- Dimethylallyl diphosphate + Isopentenyl diphosphate => Geranyl diphosphate + Diphosphate in the cytosol. Dimethylallyltranstransferase (EC 2.5.1.1), encoded by unknown gene and SPT_RS05040 and unknown genes.
- Geranyl diphosphate + Isopentenyl diphosphate => Farnesyl diphosphate + Diphosphate in the cytosol. Geranyltranstransferase (EC 2.5.1.10), encoded by unknown genes and SPT_RS05040 and unknown gene.
- Farnesyl diphosphate + Isopentenyl diphosphate => Diphosphate + trans,trans,cis-Geranylgeranyl diphosphate in the cytosol. Farnesyltranstransferase (Trans, Trans, Cis-Geranylgeranyl Diphosphate-Generating) (EC 2.5.1.-), encoded by SPT_RS01555.

Subsystem: Cholesterol metabolism